(S)-propane-1,2-diol degradation in an organism or community that the file does not name
Subsystem of 376_genome (pavan-kumar-s/community_modelling), a genome-scale metabolic model of an organism or community that the file does not name. It holds 19 reactions and 6 genes.

reaction | equation | compartment | EC | gene rule | PMID
Ethanol:NAD+ oxidoreductase | NAD + Ethanol <-> H+ + NADH + Acetaldehyde | cytosol | 1.1.1.1 | NODE_1_1353937_1355085 | -
propanoyl-CoA:phosphate propanoyltransferase | Phosphate + Propionyl-CoA <-> CoA + Propionyl phosphate | cytosol | 2.3.1.222 | NODE_1_1241459_1242451 | -
Glycerol:NAD+ oxidoreductase | NAD + Glycerol <-> H+ + NADH + D-Glyceraldehyde | cytosol | 1.1.1.1 | NODE_1_1353937_1355085 or NODE_2_241252_242076 or NODE_6_270211_269405 | -
Retinol:NAD+ oxidoreductase | NAD + Retinol <-> H+ + NADH + Retinal | cytosol | 1.1.1.1 | NODE_1_1353937_1355085 | -
Propane-1,3-diol:NAD+ 1-oxidoreductase | H+ + NADH + Propanal <-> NAD + Optal | cytosol | 1.1.1.1 | NODE_1_1353937_1355085 | -
Phenylethylalcohol:NAD+ oxidoreductase | NAD + 2-phenylethanol <-> H+ + NADH + alpha-Tolualdehyde | cytosol | 1.1.1.1 | NODE_1_1353937_1355085 | -
ATP:branched-chain-fatty-acid 1-phosphotransferase | H+ + ATP + Isobutyrate <-> ADP + 2-Methylpropionyl phosphate | cytosol | 2.7.2.7, 2.7.2.1, 2.7.2.15, 2.7.2.14 | NODE_1_1242516_1243712 or NODE_9_33394_32336 | -
4-Hydroxyphenylethanol:NAD+ oxidoreductase | NAD + Tyrosol <-> H+ + NADH + 4-Hydroxyphenylacetaldehyde | cytosol | 1.1.1.1 | NODE_1_1353937_1355085 | -
rxn03282 | NAD + 5beta-Cholestane-3alpha,7alpha,26-triol <-> H+ + NADH + 3alpha,7alpha-Dihydroxy-5beta-cholestan-26-al | cytosol | 1.1.1.1 | NODE_1_1353937_1355085 | -
3,4-Dihydroxyphenylethyleneglycol:NAD+ oxidoreductase | NAD + 3,4-Dihydroxyphenylethyleneglycol <-> H+ + NADH + 3,4-Dihydroxymandelaldehyde | cytosol | 1.1.1.1 | NODE_1_1353937_1355085 | -
3-Methylbutanol:NAD(P) oxidoreductase | NAD + Isoamyl alcohol <-> H+ + NADH + 3-Methylbutanal | cytosol | 1.1.1.1 | NODE_1_1353937_1355085 | -
1-hydroxymethylnaphthalene:NAD+ oxidoreductase | NAD + 1-Naphthalenemethanol <-> H+ + NADH + 1-Naphthaldehyde | cytosol | 1.1.1.1 | NODE_1_1353937_1355085 | -
(2-naphthyl)methanol:NAD+ oxidoreductase | NAD + (2-Naphthyl)methanol <-> H+ + NADH + 2-Naphthaldehyde | cytosol | 1.1.1.1 | NODE_1_1353937_1355085 | -
Trichloroethanol:NAD+ oxidoreductase | H+ + NADH + Chloral hydrate -> H2O + NAD + Trichloroethanol | cytosol | 1.1.1.1 | NODE_1_1353937_1355085 | -
alcophosphamide:NAD+ oxidoreductase | H+ + NADH + Aldophosphamide <-> NAD + Alcophosphamide | cytosol | 1.1.1.1 | NODE_1_1353937_1355085 | -
2-phenyl-1,3-propanediol monocarbamate:NAD+ oxidoreductase | NAD + 2-Phenyl-1,3-propanediol monocarbamate <-> H+ + NADH + 3-Carbamoyl-2-phenylpropionaldehyde | cytosol | 1.1.1.1 | NODE_1_1353937_1355085 | -
4-hydroxy-5-phenyltetrahydro-1,3-oxazin-2-one:NAD+ oxidoreductase | NAD + 4-Hydroxy-5-phenyltetrahydro-1,3-oxazin-2-one <-> H+ + NADH + 5-Phenyl-1,3-oxazinane-2,4-dione | cytosol | 1.1.1.1 | NODE_1_1353937_1355085 | -
trans-3-Chloro-2-propene-1-ol:NAD+ oxidoreductase | NAD + trans-3-Chloro-2-propene-1-ol <-> H+ + NADH + 3-Chloroallyl aldehyde | cytosol | 1.1.1.1 | NODE_1_1353937_1355085 | -
cis-3-Chloro-2-propene-1-ol:NAD+ oxidoreductase | NAD + cis-3-Chloro-2-propene-1-ol <-> H+ + NADH + cis-3-Chloroallyl aldehyde | cytosol | 1.1.1.1 | NODE_1_1353937_1355085 | -

Genes: NODE_1_1353937_1355085, NODE_1_1241459_1242451, NODE_2_241252_242076, NODE_6_270211_269405, NODE_1_1242516_1243712, NODE_9_33394_32336